Folate biosynthesis in Staphylococcus aureus subsp. aureus 11819-97
Subsystem of 1123523.3 (emmamglass/PATHGENN), a genome-scale metabolic model of Staphylococcus aureus subsp. aureus 11819-97. It holds 17 reactions and 15 genes.
The model file names no subsystems; reactions are grouped by the subsystem or pathway that their identifiers have in BiGG, VMH, KEGG or MetaCyc, so a group may be only a fragment of its pathway.
The model names genes by KEGG entries, such as sau:SA0667. These are probably homologs, not this organism's own genes.

1. 7-carboxy-7-carbaguanine:ammonia ligase (ADP-forming) (rxn16824_c), EC 6.3.4.20
   2-amino-4-oxo-4,7-dihydro-3H-pyrrolo[2,3-d]pyrimidine-5-carboxylate + ATP + NH3 => 7-Cyano-7-deazaguanine + H2O + ADP + Phosphate + H+  (cytosol)
   Genes: sau:SA0667

2. Molybdenum Cofactor Biosynthesis Protein 1 (rxn24829_c), EC 4.1.99.18
   H2O + GTP => 8-amino-2,12,12-trihydroxy-4,4a,5a,6,9,10,11,11a,12,12a-decahydro-[1,3,2]dioxaphosphinino[4',5':5,6]pyrano[3,2-g]pteridine 2-oxide + PPi + H+  (cytosol)
   Genes: suk:SAA6008_02305

3. Gtp 8,9-Hydrolase (rxn00302_c), EC 3.5.4.16
   H2O + GTP => Formamidopyrimidine nucleoside triphosphate + H+  (cytosol)
   Genes: suz:MS7_0556 or gsa:FOC50_08435

4. Formamidopyrimidine Nucleoside Triphosphate Amidohydrolase (rxn03419_c), EC 3.5.4.16
   H2O + Formamidopyrimidine nucleoside triphosphate <=> 2,5-Diaminopyrimidine nucleoside triphosphate + Formate + H+  (cytosol)
   Genes: suz:MS7_0556 or gsa:FOC50_08435

5. 2,5-Diaminopyrimidine Nucleoside Triphosphate Mutase (rxn03421_c), EC 3.5.4.16
   2,5-Diaminopyrimidine nucleoside triphosphate <=> 2,5-Diamino-6-(5'-triphosphoryl-3',4'-trihydroxy-2'-oxopentyl)- amino-4-oxopyrimidine  (cytosol)
   Genes: suz:MS7_0556 or gsa:FOC50_08435

6. 2-Amino-4-Hydroxy-6-(Erythro-1,2,3-Trihydroxypropyl) Dihydropteridine Triphosphate Hydrolase (rxn03174_c), EC 3.5.4.16
   2,5-Diamino-6-(5'-triphosphoryl-3',4'-trihydroxy-2'-oxopentyl)- amino-4-oxopyrimidine => H2O + 7,8-Dihydroneopterin 3'-triphosphate  (cytosol)
   Genes: suz:MS7_0556 or gsa:FOC50_08435

7. 2-Amino-4-Hydroxy-6-(Erythro-1,2,3-Trihydroxypropyl) Dihydropteridine Triphosphate Phosphohydrolase (Alkaline Optimum) (rxn03167_c), EC 3.1.3.1
   7,8-Dihydroneopterin 3'-triphosphate + 3 H2O => Dihydroneopterin + 3 Phosphate + 2 H+  (cytosol)
   Genes: suz:MS7_2632 or llm:llmg_1854

8. Dihydroneopterin Aldolase (rxn30368_c), EC 4.1.2.25
   Dihydroneopterin <=> Glycolaldehyde + 6-hydroxymethyl dihydropterin  (cytosol)
   Genes: sau:SA0473

9. 2-amino-4-hydroxy-6-hydroxymethyldihydropteridine diphosphokinase (rxn30396_c), EC 2.7.6.3
   ATP + 6-hydroxymethyl dihydropterin <=> 2-Amino-4-hydroxy-6-hydroxymethyl-7-8-dihydropteridinediphosphate + AMP + 2 H+  (cytosol)
   Genes: sam:MW0471

10. (2-amino-4-hydroxy-7,8-dihydropteridin-6-yl)methyl-diphosphate:4-aminobenzoate 2-amino-4-hydroxydihydropteridine-6-methenyltransferase (rxn30380_c), EC 2.5.1.15
   ABEE + 2-Amino-4-hydroxy-6-hydroxymethyl-7-8-dihydropteridinediphosphate => Dihydropteroate + PPi  (cytosol)
   Genes: suz:MS7_0491

11. 2-Amino-4-hydroxy-6-hydroxymethyl-7,8-dihydropteridine:4- (rxn30369_c), EC 2.5.1.15
   ABEE + 6-hydroxymethyl dihydropterin <=> H2O + Dihydropteroate  (cytosol)
   Genes: suz:MS7_0491

12. 7,8-dihydrofolate synthetase (rxn19488_c), EC 6.3.2.12, 6.3.2.17
   ATP + L-Glutamate + Dihydropteroate => ADP + Phosphate + H+ + Dihydrofolate  (cytosol)
   Genes: sau:SA1487

13. 2-Amino-4-Hydroxy-6-(Erythro-1,2,3-Trihydroxypropyl) Dihydropteridine Triphosphate Lyase (rxn02986_c), EC 4.2.3.12
   7,8-Dihydroneopterin 3'-triphosphate <=> Triphosphate + 6-Pyruvoyltetrahydropterin  (cytosol)
   Genes: suz:MS7_0762

14. 7,8-Dihydroneopterin 3'-Triphosphate Acetaldehyde-Lyase (6-Carboxy-5,6,7,8-Tetrahydropterin And Triphosphate-Forming) (rxn16806_c), EC 4.1.2.50
   H2O + 7,8-Dihydroneopterin 3'-triphosphate <=> 2-amino-4-oxo-3,4,5,6,7,8-hexahydropteridine-6-carboxylate + H+ + Acetaldehyde + Triphosphate  (cytosol)
   Genes: suz:MS7_0762

15. Dihydroneopterin triphosphate pyrophosphatase (rxn03173_c), EC 3.6.1.-, 3.6.1.67
   H2O + 7,8-Dihydroneopterin 3'-triphosphate => Dihydroneopterin phosphate + PPi + H+  (cytosol)
   Genes: hpaz:K756_02040

16. Aminodeoxychorismate Synthase (rxn20499_c), EC 2.6.1.85
   L-Glutamine + Chorismate <=> L-Glutamate + ADC  (cytosol)
   Genes: sam:MW0676 or sam:MW0675

17. Aminodeoxychorismate Lyase (rxn19071_c), EC 4.1.3.38
   ADC => ABEE + Pyruvate + H+  (cytosol)
   Genes: suz:MS7_0766

Genes: suz:MS7_2632, llm:llmg_1854, sau:SA0667, sau:SA0473, sam:MW0471, suz:MS7_0766, suz:MS7_0491, suk:SAA6008_02305, suz:MS7_0556, gsa:FOC50_08435, suz:MS7_0762, sam:MW0676, sam:MW0675, sau:SA1487, hpaz:K756_02040